bin.2 (chinnyy/Gapseq_sponge_MAGs): pentose phosphate pathway (non-oxidative branch) II
Organism: an organism or community that the file does not name
4 reactions and 1 gene.

- D-fructose-1,6-bisphosphate ⇌ Glycerone-phosphate + Glyceraldehyde3-phosphate in the cytosol. D-fructose-1,6-bisphosphate D-glyceraldehyde-3-phosphate-lyase (glycerone-phosphate-forming) (EC 4.1.2.13, 4.1.2.7), encoded by contig_16_1488270_1489250.
- Sedoheptulose 1,7-bisphosphate ⇌ Glycerone-phosphate + D-Erythrose4-phosphate in the cytosol. Sedoheptulose 1,7-bisphosphate D-glyceraldehyde-3-phosphate-lyase (EC 4.1.2.13, 4.1.2.7), encoded by contig_16_1488270_1489250.
- D-fructose-1-phosphate ⇌ Glycerone-phosphate + D-Glyceraldehyde in the cytosol. D-Fructose 1-phosphate D-glyceraldehyde-3-phosphate-lyase (EC 4.1.2.13, 4.1.2.7), encoded by contig_16_1488270_1489250.
- 1,6-di-O-phosphonato-beta-D-fructofuranose ⇌ Glycerone-phosphate + Glyceraldehyde3-phosphate in the cytosol. beta-D-fructose-1,6-bisphosphate D-glyceraldehyde-3-phosphate-lyase (glycerone-phosphate-forming) (EC 4.1.2.13, 4.1.2.7), encoded by contig_16_1488270_1489250.